100 (emmaatlls/git_repository_emma): Xylan Metabolism
Organism: an organism or community that the file does not name
5 reactions and 4 genes.
The model file names no subsystems; reactions are grouped by the subsystem or pathway that their identifiers have in BiGG, VMH, KEGG or MetaCyc, so a group may be only a fragment of its pathway.

- H2O + Xylan (4 backbone units, 1 glcur side chain) <-> D-Glucuronate + Xylotetraose in the cytosol. Alpha-glucuronidase, de-branching xylan, encoded by DNMBOK_01626.
- 3 H2O + Xylotetraose <-> 4 D-Xylose in the cytosol. Exo-xylosidase, encoded by DNMBOK_00286 or DNMBOK_01669.
- 2 H2O + Xylotriose <-> 3 D-Xylose in the cytosol. Exo-xylosidase, encoded by DNMBOK_00286 or DNMBOK_01669.
- H2O + Xylobiose <-> 2 D-Xylose in the cytosol. Exo-xylosidase, encoded by DNMBOK_00286 or DNMBOK_01669.
- H2O + Xylan (8 backbone units, 2 glcur side chain) -> 2 Xylan (4 backbone units, 1 glcur side chain) in the extracellular space. Xylanase (endo-acting) (extracellular), encoded by DNMBOK_01630.

Genes: DNMBOK_01626, DNMBOK_00286, DNMBOK_01669, DNMBOK_01630